Isoleucine degradation in Staphylococcus aureus subsp. aureus Mu3
Subsystem of Staphylococcus_aureus_subsp._aureus_Mu3_SEED_model (yw595/SEED), a genome-scale metabolic model of Staphylococcus aureus subsp. aureus Mu3. It holds 8 reactions and 11 genes.

1. L-Isoleucine:2-oxoglutarate aminotransferase (rxn01575), EC 2.6.1.42
   2-Oxoglutarate + L-Isoleucine <=> L-Glutamate + 3MOP  (cytosol)
   Genes: peg.520

2. rxn07434, EC 1.2.4.4
   TPP + H+ + 3MOP => CO2 + 2-Methyl-1-hydroxybutyl-TPP  (cytosol)
   Genes: peg.1399 and peg.1400 and peg.1399

3. rxn07435, EC 1.2.4.4
   Lipoamide + 2-Methyl-1-hydroxybutyl-TPP <=> TPP + S-(2-Methylbutanoyl)-dihydrolipoamide-E  (cytosol)
   Genes: peg.1399 and peg.1400 and peg.1399

4. (S)-2-methylbutanoyl-CoA:enzyme N6-(dihydrolipoyl)lysine (rxn06335), EC 2.3.1.168
   Dihydrolipoamide + 2-Methylbutyryl-CoA <=> CoA + S-(2-Methylbutanoyl)-dihydrolipoamide-E  (cytosol)
   Genes: peg.1398

5. (2S,3S)-3-hydroxy-2-methylbutanoyl-CoA:NAD+ oxidoreductase (rxn02933), EC 1.1.1.35
   NAD + 2-methyl-3-hydroxy-butyryl-CoA <=> NADH + H+ + 2-Methylacetoacetyl-CoA  (cytosol)
   Genes: (peg.210) or (peg.2153)

6. Propanoyl-CoA:acetyl-CoA C-acyltransferase (rxn00676), EC 2.3.1.16
   Acetyl-CoA + Propionyl-CoA <=> CoA + 2-Methylacetoacetyl-CoA  (cytosol)
   Genes: (peg.542) or (peg.329) or (peg.209)

7. (2S,3S)-3-Hydroxy-2-methylbutanoyl-CoA hydro-liase (rxn02934), EC 4.2.1.17
   2-methyl-3-hydroxy-butyryl-CoA <=> H2O + Tiglyl-CoA  (cytosol)
   Genes: peg.210

8. (S)-2-methylbutanoyl-CoA:oxygen 2,3-oxidoreductase (rxn02268), EC 1.3.99.2
   O2 + 2 2-Methylbutyryl-CoA => 2 H2O + 2 Tiglyl-CoA  (cytosol)
   Genes: (peg.2098) or (peg.156)

Genes: peg.520, peg.210, peg.2153, peg.542, peg.329, peg.209, peg.1399, peg.1400, peg.1398, peg.2098, peg.156